One subsystem of 556499.3 (emmamglass/ProbioticsAndWomensHealth), a genome-scale metabolic model of Propionibacterium acidifaciens: 5 reactions and 6 genes.
The model file names no subsystems; reactions are grouped by the subsystem or pathway that their identifiers have in BiGG, VMH, KEGG or MetaCyc, so a group may be only a fragment of its pathway.
Identifiers like blo:BL1090 are KEGG genes, often of other species, which seem to stand in for this genome's matching genes.

1. cis-3-Chloro-2-propene-1-ol:NAD+ oxidoreductase, EC 1.1.1.1
   cis-3-Chloro-2-propene-1-ol + NAD <=> cis-3-Chloroallyl aldehyde + NADH + H+  (cytosol)
   Genes: blo:BL1090 or paus:NCTC13651_01146

2. rxn06890, EC 1.2.1.3
   H2O + cis-3-Chloroallyl aldehyde => cis-3-Chloroacrylic acid + 3 H+  (cytosol)
   Genes: paus:NCTC13651_02003

3. Reduced Ferredoxin:Acetylene Oxidoreductase (Atp-Hydrolysing), EC 1.18.6.1
   Ethyne + H2O + ATP + H+ + Reducedferredoxin <=> Ethylene + ADP + Phosphate + Oxidizedferredoxin  (cytosol)
   Genes: rpa:RPA2615 or geo:Geob_2455

4. Chloroacetaldehyde:NAD+ oxidoreductase, EC 1.2.1.-, 1.2.1.3
   2-Chloroethanal + H2O + NAD <=> Chloroacetic acid + NADH + 2 H+  (cytosol)
   Genes: paus:NCTC13651_02003

5. Formaldehyde dehydrogenase, EC 1.2.1.46
   Formaldehyde + H2O + NAD <=> NADH + Formate + 2 H+  (cytosol)
   Genes: malk:MalAC0309_0109

Genes: blo:BL1090, paus:NCTC13651_01146, rpa:RPA2615, geo:Geob_2455, paus:NCTC13651_02003, malk:MalAC0309_0109

Subsystem: Chloroalkane and chloroalkene degradation